Valine, leucine and isoleucine biosynthesis in Staphylococcus xylosus
Subsystem of KBase model GCF_000706685.1, a genome-scale metabolic model of Staphylococcus xylosus. It holds 8 reactions and 7 genes.
The model file names no subsystems; reactions are grouped by the subsystem or pathway that their identifiers have in BiGG, VMH, KEGG or MetaCyc, so a group may be only a fragment of its pathway.

reaction | equation | compartment | EC | gene rule | PMID
acetyl-CoA:3-methyl-2-oxobutanoate C-acetyltransferase (thioester-hydrolysing, carboxymethyl-forming) | H2O + Acetyl-CoA + 3-Methyl-2-oxobutanoate → CoA + H+ + 2-Isopropylmalate | cytosol | 2.3.3.13, 4.1.3.12 | BE24_RS07450 | -
2-Isopropylmalate hydro-lyase | 2-Isopropylmalate ⇌ H2O + 2-Isopropylmaleate | cytosol | 4.2.1.33 | BE24_RS07465 or BE24_RS07460 or (BE24_RS07465 and BE24_RS07460) | -
3-Isopropylmalate hydro-lyase | 3-Isopropylmalate ⇌ H2O + 2-Isopropylmaleate | cytosol | 4.2.1.33 | BE24_RS07465 or BE24_RS07460 or (BE24_RS07465 and BE24_RS07460) | -
(S)-2-Aceto-2-hydroxybutanoate:NADP+ oxidoreductase (isomerizing) | 2-Aceto-2-hydroxybutanoate ⇌ (R)-3-Hydroxy-3-methyl-2-oxopentanoate | cytosol | 1.1.1.86, 5.4.99.3 | BE24_RS07445 | -
(R)-2,3-Dihydroxy-3-methylpentanoate:NADP+ oxidoreductase (isomerizing) | NADP + 2,3-Dihydroxy-3-methylvalerate ⇌ NADPH + H+ + (R)-3-Hydroxy-3-methyl-2-oxopentanoate | cytosol | 1.1.1.86 | BE24_RS07445 | -
3-Isopropylmalate:NAD+ oxidoreductase | NAD + 3-Isopropylmalate ⇌ NADH + H+ + 2-isopropyl-3-oxosuccinate | cytosol | 1.1.1.85 | BE24_RS07455 | -
(R)-2,3-Dihydroxy-3-methylpentanoate hydro-lyase | 2,3-Dihydroxy-3-methylvalerate → H2O + 3MOP | cytosol | 4.2.1.9 | BE24_RS13165 and BE24_RS07430 | -
(R)-2,3-Dihydroxy-3-methylbutanoate:NADP+ oxidoreductase (isomerizing) | NADP + 2,3-Dihydroxy-isovalerate ⇌ NADPH + H+ + 2-Oxo-3-hydroxyisovalerate | cytosol | 1.1.1.86 | BE24_RS07445 | -